EMBL GEMs Methylobacterium radiotolerans JCM 2831: Aromatic Acid Breakdown
Organism: Methylobacterium radiotolerans JCM 2831
3 reactions and 5 genes.
The model file names no subsystems; reactions are grouped by the subsystem or pathway that their identifiers have in BiGG, VMH, KEGG or MetaCyc, so a group may be only a fragment of its pathway.

reaction | equation | compartment | EC | gene rule | PMID
HPA permease | H+ [periplasm] + 3 Hydroxyphenylacetic acid [periplasm] -> H+ [cytosol] + 3 Hydroxyphenylacetic acid [cytosol] | several | - | MRAD2831_RS37650 [WP_012318134_1] or MRAD2831_RS61475 [WP_012329708_1] or WP_043074502.1 | -
HPA monooxygenase | H+ + NADH + O2 + 3 Hydroxyphenylacetic acid -> H2O + NAD+ + 3-4-Dihydroxyphenylacetate | cytosol | 1.14.14.9 | - | -
Phenylacetic acid transport via outer membrane porin | Phenylacetic acid [extracellular space] <-> Phenylacetic acid [periplasm] | several | - | MRAD2831_RS38560 [WP_012318317_1] or MRAD2831_RS42510 [WP_012319103_1] | -